Isoprenoid Biosynthesis in Ruegeria pomeroyi
Subsystem of Silicibacter pomeroyi DSS-3 SEED model (ModelSEED/ProjectNotebooks), a genome-scale metabolic model of Ruegeria pomeroyi. It holds 3 reactions and 2 genes.

- NADH + H+ + 2-C-methyl-D-erythritol2-4-cyclodiphosphate -> H2O + NAD + 1-Hydroxy-2-methyl-2-butenyl 4-diphosphate in the cytosol. MECDPDH, encoded by peg.3064.
- NADH + H+ + 1-Hydroxy-2-methyl-2-butenyl 4-diphosphate -> H2O + NAD + Isopentenyldiphosphate in the cytosol. 1-hydroxy-2-methyl-2-(E)-butenyl 4-diphosphate reductase (ipdp) (EC 1.17.1.2), encoded by peg.3580.
- NADH + H+ + 1-Hydroxy-2-methyl-2-butenyl 4-diphosphate -> H2O + NAD + DMAPP in the cytosol. 1-hydroxy-2-methyl-2-(E)-butenyl 4-diphosphate reductase (dmpp) (EC 1.17.1.2), encoded by peg.3580.

Genes: peg.3580, peg.3064